Cofactor and Prosthetic Group Biosynthesis in Lactobacillus frumenti DSM 13145
Subsystem of EMBL GEMs Lactobacillus frumenti DSM 13145, a genome-scale metabolic model of Lactobacillus frumenti DSM 13145. It holds 68 reactions and 44 genes.
The model file names no subsystems; reactions are grouped by the subsystem or pathway that their identifiers have in BiGG, VMH, KEGG or MetaCyc, so a group may be only a fragment of its pathway.

reaction | equation | compartment | EC | gene rule | PMID
BTS3r: Biotin synthase | Dethiobiotin + 2 Sulfur ⇌ Biotin + Hydrogen sulfide | cytosol | 2.8.1.6 | - | -
DMPPS: 1-hydroxy-2-methyl-2-(E)-butenyl 4-diphosphate reductase (dmpp) | H+ + 1-hydroxy-2-methyl-2-(E)-butenyl 4-diphosphate + NADH → Dimethylallyl diphosphate + H2O + NAD+ | cytosol | 1.17.1.2 | WP_057750544.1 | -
DMATT: Dimethylallyltranstransferase | Dimethylallyl diphosphate + Isopentenyl diphosphate → Geranyl diphosphate + Diphosphate | cytosol | 2.5.1.1 | WP_057751210.1 | -
GRTT: Geranyltranstransferase | Geranyl diphosphate + Isopentenyl diphosphate → Farnesyl diphosphate + Diphosphate | cytosol | 2.5.1.10 | WP_057751210.1 | -
OCTDPS: Octaprenyl pyrophosphate synthase | Farnesyl diphosphate + 5 Isopentenyl diphosphate → All-trans-Octaprenyl diphosphate + 5 Diphosphate | cytosol | 2.5.1.90 | - | -
DHNAOT: 1,4-dihydroxy-2-naphthoate octaprenyltransferase | 1,4-Dihydroxy-2-naphthoate + All-trans-Octaprenyl diphosphate → 2-Demethylmenaquinone 8 + CO2 + H+ + Diphosphate | cytosol | - | WP_057751072.1 | -
IPDDI: Isopentenyl-diphosphate D-isomerase | Isopentenyl diphosphate ⇌ Dimethylallyl diphosphate | cytosol | 5.3.3.2 | WP_083482698.1 | -
DXPS: 1-deoxy-D-xylulose 5-phosphate synthase | Glyceraldehyde 3-phosphate + H+ + Pyruvate → CO2 + 1-deoxy-D-xylulose 5-phosphate | cytosol | 2.2.1.7 | WP_057750748.1 | -
DXPRIi: 1-deoxy-D-xylulose reductoisomerase | 1-deoxy-D-xylulose 5-phosphate + H+ + NADPH → 2-C-methyl-D-erythritol 4-phosphate + NADP+ | cytosol | 1.1.1.267 | - | -
MEPCT: 2-C-methyl-D-erythritol 4-phosphate cytidylyltransferase | 2-C-methyl-D-erythritol 4-phosphate + CTP + H+ → 4-(cytidine 5'-diphospho)-2-C-methyl-D-erythritol + Diphosphate | cytosol | 2.7.7.60 | - | -
CDPMEK: 4-(cytidine 5'-diphospho)-2-C-methyl-D-erythritol kinase | 4-(cytidine 5'-diphospho)-2-C-methyl-D-erythritol + ATP → 2-phospho-4-(cytidine 5'-diphospho)-2-C-methyl-D-erythritol + ADP + H+ | cytosol | 2.7.1.148 | WP_057747698.1 | -
MECDPS: 2-C-methyl-D-erythritol 2,4-cyclodiphosphate synthase | 2-phospho-4-(cytidine 5'-diphospho)-2-C-methyl-D-erythritol → 2-C-methyl-D-erythritol 2,4-cyclodiphosphate + CMP | cytosol | 4.6.1.12 | - | -
FADRx: FAD reductase | FAD + H+ + NADH → FADH2 + NAD+ | cytosol | 1.5.1.45 | WP_057752514.1 | -
GLUCYS: Gamma-glutamylcysteine synthetase | ATP + L-Cysteine + L-Glutamate → ADP + Gamma-L-Glutamyl-L-cysteine + H+ + Phosphate | cytosol | 6.3.2.2 | WP_057749990.1 or WP_057752543.1 | -
GTHS: Glutathione synthetase | ATP + Gamma-L-Glutamyl-L-cysteine + Glycine → ADP + Reduced glutathione + H+ + Phosphate | cytosol | 6.3.2.3 | - | -
GTHOr: Glutathione oxidoreductase | Oxidized glutathione + H+ + NADPH ⇌ 2 Reduced glutathione + NADP+ | cytosol | 1.8.1.7 | WP_057748225.1 or WP_057749111.1 | -
GTHRDHpp: Glutathione hydralase (periplasmic) | Reduced glutathione + H2O → Cys-Gly + L-Glutamate | periplasm | 3.4.19, 3.4.19.13 | - | -
GTPCI: GTP cyclohydrolase I | GTP + H2O → 2-Amino-4-hydroxy-6-(erythro-1,2,3-trihydroxypropyl)dihydropteridine triphosphate + Formate + H+ | cytosol | 3.5.4.16 | WP_057751875.1 | -
DNTPPA: Dihydroneopterin triphosphate pyrophosphatase | 2-Amino-4-hydroxy-6-(erythro-1,2,3-trihydroxypropyl)dihydropteridine triphosphate + H2O → Dihydroneopterin monophosphate + H+ + Diphosphate | cytosol | 3.6.1.67 | WP_057750538.1 or WP_057752540.1 | -
DNMPPA: Dihydroneopterin monophosphate dephosphorylase | Dihydroneopterin monophosphate + H2O → Dihydroneopterin + Phosphate | cytosol | 3.6.1.- | WP_057750538.1 or WP_057752540.1 | -
DHNPA2r: Dihydroneopterin aldolase reversible | Dihydroneopterin ⇌ 6-hydroxymethyl dihydropterin + Glycolaldehyde | cytosol | 4.1.2.25 | - | -
HPPK2: 6-hydroxymethyl-dihydropterin pyrophosphokinase | 6-hydroxymethyl dihydropterin + ATP → 6-hydroxymethyl-dihydropterin pyrophosphate + AMP + H+ | cytosol | 2.7.6.3 | WP_057752063.1 | -
DHPS2: Dihydropteroate synthase | 4-Aminobenzoate + 6-hydroxymethyl-dihydropterin pyrophosphate → Dihydropteroate + Diphosphate | cytosol | 2.5.1.15 | WP_057751866.1 | -
DHFS: Dihydrofolate synthase | ATP + Dihydropteroate + L-Glutamate → ADP + 7,8-Dihydrofolate + H+ + Phosphate | cytosol | 6.3.2.17 | WP_057748003.1 or WP_057751866.1 or WP_057751872.1 | -
DHFR: Dihydrofolate reductase | 7,8-Dihydrofolate + H+ + NADPH ⇌ NADP+ + 5,6,7,8-Tetrahydrofolate | cytosol | 1.5.1.3 | WP_057750571.1 | -
GTPDPK: GTP diphosphokinase | ATP + GTP → AMP + Guanosine 3'-diphosphate 5'-triphosphate + H+ | cytosol | 2.7.6.5 | WP_057750438.1 or WP_057752592.1 | -
GDPTPDP: Guanosine 3'-diphosphate 5'-triphosphate 3'-diphosphatase | Guanosine 3'-diphosphate 5'-triphosphate + H2O → GTP + Diphosphate | cytosol | 3.1.7.2 | - | -
HETZK: Hydroxyethylthiazole kinase | 4-Methyl-5-(2-hydroxyethyl)-thiazole + ATP → 4-Methyl-5-(2-phosphoethyl)-thiazole + ADP + H+ | cytosol | 2.7.1.50 | WP_057752514.1 | -
TMPPP: Thiamine-phosphate diphosphorylase | 2-Methyl-4-amino-5-hydroxymethylpyrimidine diphosphate + 4-Methyl-5-(2-phosphoethyl)-thiazole + H+ → Diphosphate + Thiamin monophosphate | cytosol | 2.5.1.3 | WP_057752508.1 | -
TMPK: Thiamine-phosphate kinase | ATP + Thiamin monophosphate → ADP + Thiamine diphosphate | cytosol | 2.7.4.16 | - | -
TDP: Thiamin pyrophosphatase | H2O + Thiamine diphosphate → H+ + Phosphate + Thiamin monophosphate | cytosol | 3.6.1.15 | WP_057748959.1 | -
HMPK1: Hydroxymethylpyrimidine kinase (ATP) | 4-Amino-5-hydroxymethyl-2-methylpyrimidine + ATP → 4-Amino-2-methyl-5-phosphomethylpyrimidine + ADP + H+ | cytosol | 2.7.1.49 | WP_057751854.1 or WP_057752511.1 | -
PMPK: Phosphomethylpyrimidine kinase | 4-Amino-2-methyl-5-phosphomethylpyrimidine + ATP → 2-Methyl-4-amino-5-hydroxymethylpyrimidine diphosphate + ADP | cytosol | 2.7.4.7 | WP_057751854.1 or WP_057752511.1 | -
2MAHMP: 2-Methyl-4-amino-5-hydroxymethylpyrimidine diphosphatase | 2-Methyl-4-amino-5-hydroxymethylpyrimidine diphosphate + H2O → 4-Amino-2-methyl-5-phosphomethylpyrimidine + H+ + Phosphate | cytosol | - | WP_057748657.1 or WP_057748959.1 | -
IPDPS: 1-hydroxy-2-methyl-2-(E)-butenyl 4-diphosphate reductase (ipdp) | H+ + 1-hydroxy-2-methyl-2-(E)-butenyl 4-diphosphate + NADH → H2O + Isopentenyl diphosphate + NAD+ | cytosol | 1.17.1.2 | WP_057750544.1 | -
LIPOCT: Lipoyl(octanoyl) transferase | H+ + Octanoyl-ACP (n-C8:0ACP) → Acyl carrier protein + Octanoate (protein bound) | cytosol | - | - | -
LIPOS: Lipoate synthase | [4Fe-4S] iron-sulfur cluster + 2 S-Adenosyl-L-methionine + H+ + NAD+ + Octanoate (protein bound) → [2Fe-2S] iron-sulfur cluster + 2 5'-Deoxyadenosine + 2 Fe2+ + Lipoate (protein bound) + 2 L-Methionine + NADH | cytosol | - | - | -
BTS5: Biotin synthase | [2Fe-2S] iron-sulfur cluster + S-Adenosyl-L-methionine + Dethiobiotin → [2Fe-1S] desulfurated iron-sulfur cluster + Biotin + 5'-Deoxyadenosine + H+ + L-Methionine | cytosol | - | - | -
I2FE2SR: ISC [2Fe-2S] regeneration | [2Fe-1S] desulfurated iron-sulfur cluster + IscS with bound sulfur + IscU scaffold protein → 4 H+ + IscS sulfur acceptor protein + IscU with bound [2Fe-2S] cluster | cytosol | - | WP_057748028.1 and WP_057750712.1 | -
ICYSDS: ISC Cysteine desulfuration | L-Cysteine + IscS sulfur acceptor protein → L-Alanine + IscS with bound sulfur | cytosol | - | WP_057748028.1 or WP_057752668.1 | -
I2FE2SS2: ISC [2Fe-2S] Synthesis II | FADH2 + 2 Fe2+ + 2 IscS with bound sulfur + IscU with bound [2Fe-2S] cluster → FAD + 6 H+ + 2 IscS sulfur acceptor protein + IscU with two bound [2Fe-2S] clusters | cytosol | - | - | -
I4FE4SR: ISC [4Fe-4S] Reduction | FADH2 + 2 H+ + IscU with two bound [2Fe-2S] clusters → FAD + IscU with bound [4Fe-4S] cluster | cytosol | - | WP_057750712.1 | -
I4FE4ST: ISC [4Fe-4S] Transfer | 4 H+ + IscU with bound [4Fe-4S] cluster → [4Fe-4S] iron-sulfur cluster + IscU scaffold protein | cytosol | - | - | -
5DOAN: 5'-deoxyadenosine nuclosidase | 5'-Deoxyadenosine + H2O → 5'-deoxyribose + Adenine | cytosol | - | WP_057752665.1 | -
MOHMT: 3-methyl-2-oxobutanoate hydroxymethyltransferase | 3-Methyl-2-oxobutanoate + H2O + 5,10-Methylenetetrahydrofolate → 2-Dehydropantoate + 5,6,7,8-Tetrahydrofolate | cytosol | 2.1.2.11 | - | -
DPR: 2-dehydropantoate 2-reductase | 2-Dehydropantoate + H+ + NADPH → NADP+ + (R)-Pantoate | cytosol | 1.1.1.169 | WP_057749833.1 | -
PANTS: Pantothenate synthase | Beta-Alanine + ATP + (R)-Pantoate → AMP + H+ + (R)-Pantothenate + Diphosphate | cytosol | 6.3.2.1 | - | -
PNTK: Pantothenate kinase | ATP + (R)-Pantothenate → D-4'-Phosphopantothenate + ADP + H+ | cytosol | 2.7.1.33 | WP_057749006.1 | -
PPNCL2: Phosphopantothenate-cysteine ligase | D-4'-Phosphopantothenate + CTP + L-Cysteine → N-((R)-4-Phosphopantothenoyl)-L-cysteine + CMP + H+ + Diphosphate | cytosol | 6.3.2.5 | WP_057751192.1 | -
PPCDC: Phosphopantothenoylcysteine decarboxylase | N-((R)-4-Phosphopantothenoyl)-L-cysteine + H+ → CO2 + Pantetheine 4'-phosphate | cytosol | 4.1.1.36 | WP_057751192.1 | -
PTPATi: Pantetheine-phosphate adenylyltransferase | ATP + H+ + Pantetheine 4'-phosphate → Dephospho-CoA + Diphosphate | cytosol | 2.7.7.3 | WP_057750254.1 | -
DPCOAK: Dephospho-CoA kinase | ATP + Dephospho-CoA → ADP + CoA + H+ | cytosol | 2.7.1.24 | WP_057751771.1 | -
NADDP: NAD diphosphatase | H2O + NAD+ → AMP + 2 H+ + NMN | cytosol | 3.6.1.9 | WP_057749354.1 | -
NMNAT: Nicotinamide-nucleotide adenylyltransferase | ATP + H+ + NMN → NAD+ + Diphosphate | cytosol | 2.7.7.18 | WP_057751733.1 | -
NADK: NAD kinase | ATP + NAD+ → ADP + H+ + NADP+ | cytosol | 2.7.1.23 | WP_057752597.1 | -
NADPPPS: NADP phosphatase | H2O + NADP+ → NAD+ + Phosphate | cytosol | 3.1.3.- | - | -
NADS1: NAD synthase (nh3) | ATP + Deamino-NAD+ + Ammonium → AMP + H+ + NAD+ + Diphosphate | cytosol | 6.3.1.5 | WP_057748298.1 | -
NNAM: Nicotinamidase | H2O + Nicotinamide → Nicotinate + Ammonium | cytosol | 3.5.1.19 | WP_057752134.1 | -
NPHS: Naphthoate synthase | O-Succinylbenzoyl-CoA → CoA + 1,4-Dihydroxy-2-naphthoate | cytosol | 4.1.3.36 | - | -
OCTNLL: Octanoate non-lipoylated apo domain ligase | ATP + H+ + Octanoate (n-C8:0) → AMP + Octanoate (protein bound) + Diphosphate | cytosol | - | WP_057749453.1 | -
RBFK: Riboflavin kinase | ATP + Riboflavin → ADP + FMN + H+ | cytosol | 2.7.1.26 | WP_057750393.1 | -
FMNAT: FMN adenylyltransferase | ATP + FMN + H+ → FAD + Diphosphate | cytosol | 2.7.7.2 | WP_057750393.1 | -
FMNRx: FMN reductase | FMN + H+ + NADH → Reduced FMN + NAD+ | cytosol | 1.5.1.42 | WP_057750060.1 | -
FMNRx2: FMN reductase | FMN + H+ + NADPH → Reduced FMN + NADP+ | cytosol | 1.5.1.39 | WP_057750060.1 | -
PDXPP: Pyridoxine 5-phosphate phosphatase | H2O + Pyridoxine 5'-phosphate → Phosphate + Pyridoxine | cytosol | 3.1.3.74 | WP_057751005.1 | -
PYDXNK: Pyridoxine kinase | ATP + Pyridoxine → ADP + H+ + Pyridoxine 5'-phosphate | cytosol | 2.7.1.35 | - | -
PYDXK: Pyridoxal kinase | ATP + Pyridoxal → ADP + H+ + Pyridoxal 5'-phosphate | cytosol | 2.7.1.35 | - | -
PYDXPP: Pyridoxal 5-phosphate phosphatase | H2O + Pyridoxal 5'-phosphate → Phosphate + Pyridoxal | cytosol | 3.1.3.74 | WP_057748657.1 or WP_057751005.1 | -

Genes: WP_057748657.1, WP_057748959.1, WP_057752665.1, WP_057747698.1, WP_057750571.1, WP_057748003.1, WP_057751866.1, WP_057751872.1, WP_057751072.1, WP_057751210.1, WP_057750544.1, WP_057750538.1, WP_057752540.1, WP_057751771.1, WP_057749833.1, WP_057750748.1, WP_057752514.1, WP_057750393.1, WP_057750060.1, WP_057749990.1, WP_057752543.1, WP_057748225.1, WP_057749111.1, WP_057751875.1, WP_057750438.1, WP_057752592.1, WP_057751854.1, WP_057752511.1, WP_057752063.1, WP_057748028.1, WP_057750712.1, WP_057752668.1, WP_083482698.1, WP_057749354.1, WP_057752597.1, WP_057748298.1, WP_057751733.1, WP_057752134.1, WP_057749453.1, WP_057751005.1, WP_057749006.1, WP_057751192.1, WP_057750254.1, WP_057752508.1